Nucleotide Salvage Pathway in Thermodesulfovibrio yellowstonii DSM 11347
Subsystem of No description (dengxiao01/model_contorl), a genome-scale metabolic model of Thermodesulfovibrio yellowstonii DSM 11347. It holds 6 reactions and 3 genes.
The model file names no subsystems; reactions are grouped by the subsystem or pathway that their identifiers have in BiGG, VMH, KEGG or MetaCyc, so a group may be only a fragment of its pathway.

- diphosphate + dIMP + H(+) <-> dITP + H2O in the generic compartment 1. mnxr145805 (EC 3.6.1.-, 3.6.1.19, 3.6.1.66, 3.6.1.9), encoded by THEYE_RS09080. Rhea 28342, 28343; KEGG R03531; MetaNetX MNXR145805.
- XTP + H2O <-> XMP + diphosphate + H(+) in the generic compartment 1. mnxr188541 (EC 3.6.1.-, 3.6.1.19, 3.6.1.66, 3.6.1.9), encoded by THEYE_RS09080. Rhea 28610, 28611; KEGG R02720; MetaNetX MNXR188541.
- IMP + diphosphate + H(+) <-> ITP + H2O in the generic compartment 1. mnxr188549 (EC 3.6.1.-, 3.6.1.19, 3.6.1.66, 3.6.1.8, 3.6.1.9), encoded by THEYE_RS09080. Rhea 29399, 29400; KEGG R00720; MetaNetX MNXR188549.
- CDP + ADP <-> CMP + ATP in the generic compartment 1. mnxr190870 (EC 2.7.4.14, 2.7.4.25), encoded by cmk;THEYE_A1768. Rhea 11600, 11601; KEGG R00512; MetaNetX MNXR190870.
- ATP + AMP <-> 2 ADP in the generic compartment 1. mnxr95450 (EC 2.7.4.10, 2.7.4.3, 2.7.4.4, 2.7.4.8), encoded by adk;THEYE_A1836. Rhea 12973, 12974; KEGG R00127; MetaNetX MNXR95450.
- dCMP + ATP <-> ADP + dCDP in the generic compartment 1. mnxr97053 (EC 2.7.4.13, 2.7.4.14, 2.7.4.25), encoded by cmk;THEYE_A1768. Rhea 25094, 25095; KEGG R01665; MetaNetX MNXR97053.

Genes: THEYE_RS09080, cmk;THEYE_A1768, adk;THEYE_A1836